Blood Group Biosynthesis in an organism or community that the file does not name
Subsystem of Skeletal Muscle ['T1(81429)'] (ACabbia/tissueModels-distance), a genome-scale metabolic model of an organism or community that the file does not name. It holds 11 reactions and 6 genes.
The model file names no subsystems; reactions are grouped by the subsystem or pathway that their identifiers have in BiGG, VMH, KEGG or MetaCyc, so a group may be only a fragment of its pathway.

- beta-D-galactosyl-(1->4)-beta-D-glucosyl-(1<->1)-N-acylsphingosine + UDP-N-acetyl-alpha-D-glucosamine(2-) → N-acetyl-beta-D-glucosaminyl-(1->3)-beta-D-galactosyl-(1->4)-beta-D-glucosylceramide + H+ + UDP(3-) in the Golgi apparatus. UDP-GlcNAc:betaGal beta-1,3-N-acetylglucosaminyltransferase 5, encoded by HGNC:15684.
- N-acetyl-beta-D-glucosaminyl-(1->3)-beta-D-galactosyl-(1->4)-beta-D-glucosylceramide + UDP-D-galactose(2-) → Lc4Cer + H+ + UDP(3-) in the Golgi apparatus. Beta galactosyltransferase, no gene assigned.
- Lc4Cer + GDP-L-fucose(2-) → alpha-L-Fuc-(1->2)-beta-D-Gal-(1->3)-beta-D-GlcNAc-(1->4)-beta-D-Gal-(1->4)-beta-D-Glc-(1->1')-Cer + GDP(3-) + H+ in the Golgi apparatus. Galactoside 2-alpha-L-fucosyltransferase 1 (EC 2.4.1.69), encoded by HGNC:4012.
- alpha-L-Fuc-(1->2)-beta-D-Gal-(1->3)-beta-D-GlcNAc-(1->4)-beta-D-Gal-(1->4)-beta-D-Glc-(1->1')-Cer + GDP-L-fucose(2-) → Leb glycolipid + GDP(3-) + H+ in the Golgi apparatus. fucosyltransferase 3 (galactoside 3(4)-L-fucosyltransferase, Lewis blood group included) 1, encoded by HGNC:4014.
- Lc4Cer + GDP-L-fucose(2-) → Lea glycolipid + GDP(3-) + H+ in the Golgi apparatus. fucosyltransferase 3 (galactoside 3(4)-L-fucosyltransferase, Lewis blood group included) 1, encoded by HGNC:4014.
- N-acetyl-beta-D-glucosaminyl-(1->3)-beta-D-galactosyl-(1->4)-beta-D-glucosylceramide + UDP-D-galactose(2-) → beta-D-galactosyl-(1->4)-N-acetyl-beta-D-glucosaminyl-(1->3)-beta-D-galactosyl-(1->4)-beta-D-glucosylceramide + H+ + UDP(3-) in the Golgi apparatus. UDP-GlcNAc:betaGal beta-1,3-N-acetylglucosaminyltransferase 3, Golgi apparatus, encoded by HGNC:13528.
- beta-D-galactosyl-(1->4)-N-acetyl-beta-D-glucosaminyl-(1->3)-beta-D-galactosyl-(1->4)-beta-D-glucosylceramide + GDP-L-fucose(2-) → Type IIH glycolipid + GDP(3-) + H+ in the Golgi apparatus. Galactoside 2-alpha-L-fucosyltransferase 1, encoded by HGNC:4012.
- Type IIH glycolipid + GDP-L-fucose(2-) → alpha-L-Fuc-(1->2)-beta-D-Gal-(1->4)-[alpha-L-Fuc-(1->3)]-beta-D-GlcNAc-(1->3)-beta-D-Gal-(1->4)-beta-D-Glc-(1->1')-Cer + GDP(3-) + H+ in the Golgi apparatus. Alpha-(1,3)-fucosyltransferase, encoded by HGNC:4020.
- beta-D-galactosyl-(1->4)-N-acetyl-beta-D-glucosaminyl-(1->3)-beta-D-galactosyl-(1->4)-beta-D-glucosylceramide + GDP-L-fucose(2-) → Lacto-N-fucopentaosyl III ceramide + GDP(3-) + H+ in the Golgi apparatus. Alpha-(1,3)-fucosyltransferase, encoded by HGNC:4020.
- CMP-N-acetyl-beta-neuraminate(2-) + beta-D-galactosyl-(1->4)-N-acetyl-beta-D-glucosaminyl-(1->3)-beta-D-galactosyl-(1->4)-beta-D-glucosylceramide → alpha-Neup5NAc-(2->3)-beta-D-Galp-(1->4)-beta-D-GlcpNAc-(1->3)-beta-D-Galp-(1->4)-beta-D-Glcp-(1<->1')-Cer + CMP(2-) in the Golgi apparatus. Type 2 lactosamine alpha-2,3-sialyltransferase (EC 2.4.99.10), encoded by HGNC:18080.
- alpha-Neup5NAc-(2->3)-beta-D-Galp-(1->4)-beta-D-GlcpNAc-(1->3)-beta-D-Galp-(1->4)-beta-D-Glcp-(1<->1')-Cer + GDP-L-fucose(2-) → alpha-Neu5Ac-(2->3)-beta-D-Gal (1->4)-[alpha-L-Fuc-(1->3)]-beta-D-GlcNAc-(1->3)-beta-D-Gal-(1->4)-beta-D-Glc-(1<->1')-Cer + GDP(3-) + H+ in the Golgi apparatus. Alpha-(1,3)-fucosyltransferase, encoded by HGNC:4020.